One subsystem of 883081.3 (emmamglass/ProbioticsAndWomensHealth), a genome-scale metabolic model of Alloiococcus otitis ATCC 51267: 13 reactions and 18 genes.
The model file names no subsystems; reactions are grouped by the subsystem or pathway that their identifiers have in BiGG, VMH, KEGG or MetaCyc, so a group may be only a fragment of its pathway.
Gene identifiers with a prefix, such as mdv:C5Q96_00430, appear to be sequence matches in KEGG and can belong to other species.

- L-Glutamate + Phenylpyruvate <-> 2-Oxoglutarate + L-Phenylalanine in the cytosol. Phenylalanine Transaminase (EC 2.6.1.1, 2.6.1.5, 2.6.1.57), encoded by mdv:C5Q96_00430 or abae:CL176_07155.
- O2 + L-Phenylalanine -> 2-Phenylacetamide + H2O + CO2 in the cytosol. L-Phenylalanine:oxygen 2-oxidoreductase (decarboxylating) (EC 1.11.1.21, 1.11.1.7, 1.13.12.9), no gene assigned.
- 2-Phenylacetamide + H2O + H+ <-> NH3 + PACT in the cytosol. 2-phenylacetamide amidohydrolase (EC 3.5.1.4), encoded by dpm:FNV33_01390 or vei:Veis_0353 or lagg:B0E33_10030.
- PACT + ATP + CoA -> Phenylacetyl-CoA + PPi + AMP + 2 H+ in the cytosol. Phenylacetate-Coa Ligase (EC 6.2.1.30), encoded by dwd:DSCW_47150 or dov:DSCO28_35770.
- Caffeoyl-CoA + S-Adenosyl-L-methionine <-> Feruloyl-CoA + S-Adenosyl-homocysteine + H+ in the cytosol. Caffeoyl-CoA O-methyltransferase (EC 2.1.1.104), encoded by bce:BC4378.
- (3S)-3-Hydroxyadipyl-CoA <-> 5-Carboxy-2-pentenoyl-CoA + H2O in the cytosol. 2,3-Dehydroadipyl-Coa Hydratase (EC 4.2.1.17), encoded by dex:HWD60_13890.
- (5Z)-7-carboxy-3-oxohept-5-enoyl-CoA + CoA <-> Acetyl-CoA + 5-Carboxy-2-pentenoyl-CoA in the cytosol. 3-oxo-5,6-dehydrosuberyl-CoA thiolase (EC 2.3.1.16), encoded by carn:FPV25_02855.
- Acetyl-CoA + Succinyl-CoA <-> 3-Oxoadipyl-CoA + CoA in the cytosol. Succinyl-CoA:acetyl-CoA C-acyltransferase (EC 2.3.1.-, 2.3.1.16, 2.3.1.174), encoded by avs:AWM76_09210 or crn:CAR_c16340.
- NAD + (3S)-3-Hydroxyadipyl-CoA <-> NADH + H+ + 3-Oxoadipyl-CoA in the cytosol. 3-Hydroxyadipyl-Coa Dehydrogenase (EC 1.1.1.157, 1.1.1.35), encoded by sdo:SD1155_03670 or bthv:CQJ30_02175.
- Hippurate + H2O <-> Glycine + Benzoate in the cytosol. N-Benzoylglycine amidohydrolase (EC 3.5.1.32), encoded by bapi:BBC0122_010100 or aak:AA2016_6286 or pse:NH8B_1985.
- (E)-Cinnamate + NADH + O2 + H+ -> cis-3-(3-Carboxyethenyl)-3,5-cyclohexadiene-1,2-diol + NAD in the cytosol. trans-Cinnamate,NADH:oxygen oxidoreductase (2,3-hydroxylating) (EC 1.14.12.19), encoded by sula:BFU36_13210.
- Phenylpropanoate + NADH + O2 + H+ -> cis-3-(3-carboxyethyl)-3,5-cyclohexadiene-1,2-diol + NAD in the cytosol. 3-phenylpropanoate,NADH:oxygen oxidoreductase (2,3-hydroxylating) (EC 1.14.12.19), encoded by sula:BFU36_13210.
- 2-Oxepin-2(3H)-ylideneacetyl-CoA -> 2-(1,2-Epoxy-1,2-dihydrophenyl)acetyl-CoA in the cytosol. 2-(1,2-Epoxy-1,2-Dihydrophenyl)Acetyl-Coa Isomerase (EC 5.3.3.18), encoded by carn:FPV25_02855.

Subsystem: Phenylalanine metabolism